# Metabolic pathways - Pseudomonas aeruginosa NCGM 1900 (part 9 of 10)
KEGG pathway paeb01100
Organism: Pseudomonas aeruginosa NCGM 1900 (Prokaryotes > Bacteria > other Gammaproteobacteria > Pseudomonas)
Genes are placed on KEGG's reference pathway by orthology. The organism may not use every step.

## Further reactions
* Indole-3-acetaldehyde <=> Indole-3-acetate. Indole-3-acetaldehyde + NAD+ + H2O <=> Indole-3-acetate + NADH + H+ (R02678, EC 1.2.1.3). Catalysed by aldehyde dehydrogenase (NAD+): pchA.
* (Indol-3-yl)acetamide <=> Indole-3-acetate. (Indol-3-yl)acetamide + H2O <=> Indole-3-acetate + Ammonia (R03096, EC 3.5.1.4). Catalysed by amidase: NCGM1900_0793, NCGM1900_2064, NCGM1900_2170, amiE.
* 4-Hydroxybenzoyl-CoA <=> 4-Hydroxybenzoate. 4-Hydroxybenzoyl-CoA + H2O <=> 4-Hydroxybenzoate + CoA (R01301, EC 3.1.2.23). Catalysed by 4-hydroxybenzoyl-CoA thioesterase: ybgC (NCGM1900_1747).
* 3,4-Dihydroxyphenylacetaldehyde <=> 3,4-Dihydroxyphenylacetate. 3,4-Dihydroxyphenylacetaldehyde + NAD+ + H2O <=> 3,4-Dihydroxyphenylacetate + NADH + H+ (R03300, EC 1.2.1.39). Catalysed by phenylacetaldehyde dehydrogenase: styD.
* L-Formylkynurenine <=> Formylanthranilate. L-Formylkynurenine + H2O <=> Formylanthranilate + L-Alanine (R03936, EC 3.7.1.3). Catalysed by kynureninase: NCGM1900_4401.
* Formylanthranilate <=> Anthranilate. Formylanthranilate + H2O <=> Formate + Anthranilate (R00988, EC 3.5.1.9). Catalysed by arylformamidase: kynB.
* Anthranilate <=> L-Kynurenine. L-Kynurenine + H2O <=> Anthranilate + L-Alanine (R00987, EC 3.7.1.3). Catalysed by kynureninase: NCGM1900_4401.
* 3-Hydroxyanthranilate <=> Cinnavalininate. 2 3-Hydroxyanthranilate + 4 Oxygen <=> Cinnavalininate + 2 Superoxide + 2 Hydrogen peroxide + 2 H+ (R02670, EC 1.11.1.6). Catalysed by catalase: katA (NCGM1900_0723), katA (NCGM1900_1695), katB (NCGM1900_2456), NCGM1900_2457, katE (NCGM1900_4334).
* Nicotinate D-ribonucleotide <=> Nicotinate. Nicotinate D-ribonucleotide + Diphosphate + ADP + Orthophosphate <=> Nicotinate + 5-Phospho-alpha-D-ribose 1-diphosphate + ATP + H2O + H+ (R01724, EC 6.3.4.21). Catalysed by nicotinate phosphoribosyltransferase: pncB2 (NCGM1900_2205), pncB1 (NCGM1900_5661).
* Nicotinate <=> Nicotinamide. Nicotinamide + H2O <=> Nicotinate + Ammonia (R01268, EC 3.5.1.19). Catalysed by nicotinamidase/pyrazinamidase: pncA (NCGM1900_5660).
* Nicotinate D-ribonucleotide <=> Deamino-NAD+. Deamino-NAD+ + H2O <=> AMP + Nicotinate D-ribonucleotide (R03004, EC 3.6.1.22, 3.6.1.9). Catalysed by NAD+ diphosphatase: nudC (NCGM1900_4675); nucleoside triphosphate diphosphatase: mazG.
* Nicotinate D-ribonucleotide <=> Nicotinate D-ribonucleoside. Nicotinate D-ribonucleotide + H2O <=> Nicotinate D-ribonucleoside + Orthophosphate (R03346, EC 3.1.3.5). Catalysed by 5'/3'-nucleotidase: surE.
* NAD+ <=> NADP+. ATP + NAD+ <=> ADP + NADP+ (R00104, EC 2.7.1.23). Catalysed by NAD+ kinase: ppnK (NCGM1900_3214).
* NAD+ <=> NADP+. NADPH + NAD+ <=> NADP+ + NADH (R00112, EC 1.6.1.1). Catalysed by NAD(P) transhydrogenase: sth (NCGM1900_3314).
* NAD+ <=> Nicotinamide. NAD+ + Histone N6-acetyl-L-lysine + H2O <=> Nicotinamide + Histone-L-lysine + O-Acetyl-ADP-ribose + H+ (R10633, EC 2.3.1.286). Catalysed by NAD-dependent protein deacetylase/lipoamidase: NCGM1900_1387, cobB (NCGM1900_1470).
* NAD+ <=> Nicotinamide. NAD+ + Protein N6-acetyl-L-lysine + H2O <=> Nicotinamide + Protein lysine + O-Acetyl-ADP-ribose + H+ (R10634, EC 2.3.1.286). Catalysed by NAD-dependent protein deacetylase/lipoamidase: NCGM1900_1387, cobB.
* NAD+ <=> NADP+. NADPH + NAD+ + H+ <=> NADP+ + NADH + H+ (R13176, EC 7.1.1.1). Catalysed by proton-translocating NAD(P)+ transhydrogenase subunit alpha: NCGM1900_0189, NCGM1900_0190; proton-translocating NAD(P)+ transhydrogenase subunit beta: pntB (NCGM1900_0191).
* dGDP <=> dGTP. dGTP + Pyruvate <=> dGDP + Phosphoenolpyruvate (R01858, EC 2.7.1.40). Catalysed by pyruvate kinase: pykA, pykF.
* dGDP <=> dGMP. ATP + dGMP <=> ADP + dGDP (R02090, EC 2.7.4.8). Catalysed by guanylate kinase: gmk.
* dCDP <=> dCMP. ATP + dCMP <=> ADP + dCDP (R01665, EC 2.7.4.25). Catalysed by CMP/dCMP kinase: cmk.
* 4-Methyl-2-oxopentanoate <=> L-Leucine. L-Leucine + H2O + NAD+ <=> 4-Methyl-2-oxopentanoate + Ammonia + NADH + H+ (R01088, EC 1.4.1.9). Catalysed by leucine dehydrogenase: ldh.
* Links Enzyme N6-(lipoyl)lysine + 4-Methyl-2-oxopentanoate and [Dihydrolipoyllysine-residue (2-methylpropanoyl)transferase] S-(3-methylbutanoyl)dihydrolipoyllysine. 4-Methyl-2-oxopentanoate + Enzyme N6-(lipoyl)lysine <=> [Dihydrolipoyllysine-residue (2-methylpropanoyl)transferase] S-(3-methylbutanoyl)dihydrolipoyllysine + CO2 (R01702, EC 1.2.4.4). Catalysed by 2-oxoisovalerate dehydrogenase E1 component subunit alpha: NCGM1900_2853, bkdA1; 2-oxoisovalerate dehydrogenase E1 component subunit beta: pdhB, bkdA2.
* GDP-mannose <=> GDP-D-mannuronate. GDP-mannose + H2O + 2 NAD+ <=> GDP-D-mannuronate + 2 NADH + 2 H+ (R00880, EC 1.1.1.132). Catalysed by GDP-mannose 6-dehydrogenase: algD (NCGM1900_2744).
* GDP-D-mannuronate <=> (beta-D-Mannuronate)n. GDP-D-mannuronate + (beta-D-Mannuronate)n <=> (beta-D-Mannuronate)n + GDP (R08692, EC 2.4.1.33). Catalysed by mannuronan synthase: alg8 (NCGM1900_2743); mannuronan synthase: alg44 (NCGM1900_2742).
* (beta-D-Mannuronate)n <=> (Alginate)n (R08693, EC 5.1.3.37). Catalysed by mannuronan 5-epimerase: algG (NCGM1900_2739).
* (Alginate)n <=> Oligouronide with 4-deoxy-alpha-L-erythro-hex-4-enopyranuronosyl group (R03706, EC 4.2.2.3). Catalysed by poly(beta-D-mannuronate) lyase: algL (NCGM1900_2737).
* L-Alanine <=> D-Alanine (R00401, EC 5.1.1.1). Catalysed by alanine racemase: alr (NCGM1900_5674), dadX (NCGM1900_6142).
* (1R,6S)-1,6-Dihydroxycyclohexa-2,4-diene-1-carboxylate <=> Benzoate. Benzoate + NADPH + H+ + Oxygen <=> (1R,6S)-1,6-Dihydroxycyclohexa-2,4-diene-1-carboxylate + NADP+ (R05622, EC 1.14.12.10). Catalysed by benzoate/toluate 1,2-dioxygenase subunit alpha: xylX; benzoate/toluate 1,2-dioxygenase subunit beta: xylY; benzoate/toluate 1,2-dioxygenase reductase component: xylZ.
* Formate <=> CO2. Formate + NAD+ <=> H+ + CO2 + NADH (R00519, EC 1.17.1.9). Catalysed by formate dehydrogenase major subunit: fdnG (NCGM1900_5548); formate dehydrogenase iron-sulfur subunit: fdnH (NCGM1900_5547); formate dehydrogenase subunit gamma: fdnI (NCGM1900_5546).
* L-Citrulline <=> L-Arginine. L-Arginine + H2O <=> L-Citrulline + Ammonia (R00552, EC 3.5.3.6). Catalysed by arginine deiminase: arcA (NCGM1900_5962).
* 4-Guanidinobutanamide <=> 4-Guanidinobutanoate. 4-Guanidinobutanamide + H2O <=> 4-Guanidinobutanoate + Ammonia (R03180, EC 3.5.1.4). Catalysed by amidase: NCGM1900_0793, NCGM1900_2064, NCGM1900_2170, amiE.
* 4-Guanidinobutanoate <=> 4-Aminobutanoate. 4-Guanidinobutanoate + H2O <=> 4-Aminobutanoate + Urea (R01990, EC 3.5.3.7). Catalysed by guanidinobutyrase: gbuA (NCGM1900_5165).
* 5-Guanidino-2-oxopentanoate <=> 4-Guanidinobutanal. 5-Guanidino-2-oxopentanoate <=> 4-Guanidinobutanal + CO2 (R03178, EC 4.1.1.75). Catalysed by 5-guanidino-2-oxopentanoate decarboxylase: NCGM1900_5725.
* 4-Guanidinobutanal <=> 4-Guanidinobutanoate. 4-Guanidinobutanal + NAD+ + H2O <=> 4-Guanidinobutanoate + NADH + H+ (R03177, EC 1.2.1.54). Catalysed by 4-guanidinobutyraldehyde dehydrogenase / NAD-dependent aldehyde dehydrogenase: aldH (NCGM1900_6154).
* L-Arginine <=> 5-Guanidino-2-oxopentanoate. L-Arginine + Pyruvate <=> 5-Guanidino-2-oxopentanoate + L-Alanine (R08197, EC 2.6.1.84). Catalysed by arginine:pyruvate transaminase: aspC (NCGM1900_5724).
* Indole <=> L-Tryptophan. L-Serine + Indole <=> L-Tryptophan + H2O (R00674, EC 4.2.1.20). Catalysed by tryptophan synthase alpha chain: trpA; tryptophan synthase beta chain: trpB.
* 3-Dehydroshikimate <=> Shikimate. Shikimate + NAD+ <=> 3-Dehydroshikimate + NADH + H+ (R06847, EC 1.1.1.24). Catalysed by quinate/shikimate dehydrogenase (NAD+): aroE (NCGM1900_0235).
* Pyridoxal phosphate <=> Pyridoxamine phosphate. Pyridoxamine phosphate + H2O + Oxygen <=> Pyridoxal phosphate + Ammonia + Hydrogen peroxide (R00277, EC 1.4.3.5). Catalysed by pyridoxamine 5'-phosphate oxidase: pdxH.
* Pyridoxamine phosphate <=> Pyridoxamine. ATP + Pyridoxamine <=> ADP + Pyridoxamine phosphate (R02493, EC 2.7.1.35). Catalysed by pyridoxine kinase: pdxY.
* D-Glucono-1,5-lactone <=> D-Glucose. D-Glucose + Ubiquinone <=> D-Glucono-1,5-lactone + Ubiquinol (R06620, EC 1.1.5.2). Catalysed by quinoprotein glucose dehydrogenase: gcd (NCGM1900_4239).
* D-Gluconic acid <=> 6-Phospho-D-gluconate. ATP + D-Gluconic acid <=> ADP + 6-Phospho-D-gluconate (R01737, EC 2.7.1.12). Catalysed by gluconokinase: gntK (NCGM1900_4210).
* 2-Dehydro-3-deoxy-D-gluconate <=> (4S)-4,6-Dihydroxy-2,5-dioxohexanoate. 2-Dehydro-3-deoxy-D-gluconate + NAD+ <=> (4S)-4,6-Dihydroxy-2,5-dioxohexanoate + NADH + H+ (R01542, EC 1.1.1.127). Catalysed by 2-dehydro-3-deoxy-D-gluconate 5-dehydrogenase: NCGM1900_4304.
* O-Phospho-L-serine <=> L-Cysteine. O-Phospho-L-serine + Hydrogen sulfide <=> L-Cysteine + Orthophosphate (R07274, EC 2.5.1.47). Catalysed by cysteine synthase: NCGM1900_1547, cysK.
* Tryptamine <=> Indole-3-acetaldehyde. Tryptamine + H2O + Oxygen <=> Indole-3-acetaldehyde + Ammonia + Hydrogen peroxide (R02173, EC 1.4.3.4). Catalysed by monoamine oxidase: NCGM1900_0429.
* Thymine <=> Thymidine. Thymidine + Orthophosphate <=> Thymine + 2-Deoxy-D-ribose 1-phosphate (R01570, EC 2.4.2.2). Catalysed by purine/pyrimidine-nucleoside phosphorylase: yaiE.
* dTTP <=> dTMP. dTTP + H2O <=> dTMP + Diphosphate (R11323, EC 3.6.1.9, 3.6.1.-). Catalysed by nucleoside triphosphate diphosphatase: mazG; nucleoside triphosphate pyrophosphatase: maf.
* dTMP <=> Thymine. dTMP + H2O <=> Thymine + 2-Deoxy-D-ribose 1-phosphate (R12956, EC 3.2.2.10). Catalysed by pyrimidine/purine-5'-nucleotide nucleosidase: NCGM1900_0845.
* Thymidine <=> dTMP. dTMP + H2O <=> Thymidine + Orthophosphate (R01569, EC 3.1.3.5). Catalysed by 5'/3'-nucleotidase: surE.
* 7,8-Diaminononanoate <=> 8-Amino-7-(carboxyamino)nonanoate. 7,8-Diaminononanoate + CO2 <=> 8-Amino-7-(carboxyamino)nonanoate (R12933, EC 6.3.3.3). Catalysed by dethiobiotin synthetase: bioD.
* 3-Hydroxypimeloyl-CoA <=> 3-Oxopimeloyl-CoA. 3-Hydroxypimeloyl-CoA + NAD+ <=> 3-Oxopimeloyl-CoA + NADH + H+ (R05305, EC 1.1.1.35). Catalysed by 3-hydroxyacyl-CoA dehydrogenase / enoyl-CoA hydratase / 3-hydroxybutyryl-CoA epimerase: fadB; 3-hydroxyacyl-CoA dehydrogenase / enoyl-CoA hydratase / 3-hydroxybutyryl-CoA epimerase / enoyl-CoA isomerase: fadB.
* 3-Oxopimeloyl-CoA <=> Glutaryl-CoA. 3-Oxopimeloyl-CoA + CoA <=> Glutaryl-CoA + Acetyl-CoA (R05586, EC 2.3.1.16). Catalysed by acetyl-CoA acyltransferase: NCGM1900_2816, fadA, phaA.
* Biotin <=> Biotinyl-5'-AMP. ATP + Biotin <=> Diphosphate + Biotinyl-5'-AMP (R01074, EC 6.3.4.15). Catalysed by BirA family transcriptional regulator, biotin operon repressor / biotin---[acetyl-CoA-carboxylase] ligase: birA (NCGM1900_0674).
* Biotinyl-5'-AMP <=> Holo-[carboxylase]. Biotinyl-5'-AMP + Apo-[carboxylase] <=> AMP + Holo-[carboxylase] (R05145, EC 6.3.4.15). Catalysed by BirA family transcriptional regulator, biotin operon repressor / biotin---[acetyl-CoA-carboxylase] ligase: birA.
* (S)-Ureidoglycine <=> (S)-Ureidoglycolate. (S)-Ureidoglycine + H2O <=> (S)-Ureidoglycolate + Ammonia (R05554, EC 3.5.3.26). Catalysed by (S)-ureidoglycine aminohydrolase: ylbA (NCGM1900_1455).
* (S)-Ureidoglycolate <=> Urea. (S)-Ureidoglycolate <=> Glyoxylate + Urea (R00776, EC 4.3.2.3). Catalysed by ureidoglycolate lyase: allA (NCGM1900_5068).
* Urea <=> Urea-1-carboxylate. ATP + Urea + HCO3- <=> ADP + Orthophosphate + Urea-1-carboxylate (R00774, EC 6.3.4.6). Catalysed by urea/guanidine carboxylase: NCGM1900_0507.
* Urea <=> HCO3-. Urea + 2 H2O <=> HCO3- + 2 Ammonia (R13420, EC 3.5.1.5). Catalysed by urease subunit alpha: ureC (NCGM1900_5608); urease subunit beta: ureB (NCGM1900_5607); urease subunit gamma: ureA (NCGM1900_5605).
* HCO3- <=> CO2. HCO3- + H+ <=> CO2 + H2O (R10092, EC 4.2.1.1). Catalysed by carbonic anhydrase: NCGM1900_0096, cynT (NCGM1900_4430), yadF (NCGM1900_5398).
* alpha-Maltose 1-phosphate <=> Amylose. alpha-Maltose 1-phosphate + Amylose(n) <=> Orthophosphate + Amylose(n+2) (R09994, EC 2.4.99.16). Catalysed by starch synthase (maltosyl-transferring): NCGM1900_4329.
* Starch <=> Dextrin. Starch <=> Dextrin + Maltose (R02112, EC 3.2.1.1). Catalysed by maltose alpha-D-glucosyltransferase / alpha-amylase: NCGM1900_4328.
* Maltodextrin <=> Maltose. Maltodextrin + H2O <=> Maltose (R11262, EC 3.2.1.1). Catalysed by maltose alpha-D-glucosyltransferase / alpha-amylase: NCGM1900_4328.
* Maltose <=> alpha,alpha-Trehalose (R01557, EC 5.4.99.16). Catalysed by maltose alpha-D-glucosyltransferase / alpha-amylase: NCGM1900_4328.
* S-Adenosyl-L-homocysteine <=> S-Inosyl-L-homocysteine. S-Adenosyl-L-homocysteine + H2O <=> S-Inosyl-L-homocysteine + Ammonia (R00193, EC 3.5.4.28). Catalysed by 5-methylthioadenosine/S-adenosylhomocysteine deaminase: NCGM1900_3133.
* Tetrahydrobiopterin <=> 4a-Hydroxytetrahydrobiopterin. L-Phenylalanine + Tetrahydrobiopterin + Oxygen <=> L-Tyrosine + 4a-Hydroxytetrahydrobiopterin (R07211, EC 1.14.16.1). Catalysed by phenylalanine-4-hydroxylase: phhA.
* 4a-Hydroxytetrahydrobiopterin <=> Dihydrobiopterin. 4a-Hydroxytetrahydrobiopterin <=> Dihydrobiopterin + H2O (R04734, EC 4.2.1.96). Catalysed by 4a-hydroxytetrahydrobiopterin dehydratase: phhB (NCGM1900_1853).
* Tetrahydrobiopterin <=> 7,8-Dihydrobiopterin. Tetrahydrobiopterin + NADP+ <=> 7,8-Dihydrobiopterin + NADPH + H+ (R11765, EC 1.5.1.3). Catalysed by dihydrofolate reductase: folA.
* O-Acetyl-L-serine <=> S-Sulfo-L-cysteine. O-Acetyl-L-serine + Thiosulfate <=> S-Sulfo-L-cysteine + Acetate (R03132, EC 2.5.1.144). Catalysed by S-sulfo-L-cysteine synthase (O-acetyl-L-serine-dependent): cysM (NCGM1900_1786).
* Naringenin <=> Naringenin 7-O-beta-D-glucoside. Naringenin 7-O-beta-D-glucoside + H2O <=> Naringenin + beta-D-Glucose (R13081, EC 3.2.1.21). Catalysed by beta-glucosidase: bglX; beta-glucosidase: NCGM1900_5673.
* Tyramine <=> 4-Hydroxyphenylacetaldehyde. Tyramine + H2O + Oxygen <=> 4-Hydroxyphenylacetaldehyde + Ammonia + Hydrogen peroxide (R02382, EC 1.4.3.4). Catalysed by monoamine oxidase: NCGM1900_0429.
* (S)-4-Hydroxymandelonitrile <=> Dhurrin. Dhurrin + H2O <=> (S)-4-Hydroxymandelonitrile + beta-D-Glucose (R10035, EC 3.2.1.21). Catalysed by beta-glucosidase: bglX; beta-glucosidase: NCGM1900_5673.
* Sphinganine <=> Dihydroceramide. Dihydroceramide + H2O <=> Fatty acid + Sphinganine (R06518, EC 3.5.1.23). Catalysed by neutral ceramidase: NCGM1900_1881.
* Phytosphingosine <=> Phytoceramide. Phytoceramide + H2O <=> Fatty acid + Phytosphingosine (R06528, EC 3.5.1.23). Catalysed by neutral ceramidase: NCGM1900_1881.
* Galactosylceramide <=> Sulfatide. Sulfatide + H2O <=> Galactosylceramide + Sulfate (R04856, EC 3.1.6.1). Catalysed by arylsulfatase: atsA (NCGM1900_0176).
* Reduced FMN <=> FMN. Reduced FMN + NADP+ <=> FMN + NADPH + H+ (R05706, EC 1.5.1.38). Catalysed by FMN reductase: ssuE, msuE.
* Reduced FMN <=> Dimethylbenzimidazole. Reduced FMN + Oxygen <=> Dimethylbenzimidazole + D-Erythrose 4-phosphate + H2O (R09083, EC 1.13.11.79). Catalysed by 5,6-dimethylbenzimidazole synthase: NCGM1900_5300.
* Reduced FMN <=> Prenylated FMNH2. Dimethylallyl phosphate + Reduced FMN <=> Prenylated FMNH2 + Orthophosphate (R11225, EC 2.5.1.129). Catalysed by flavin prenyltransferase: NCGM1900_0944.
* 2-Hydroxyhepta-2,4-dienedioate <=> 2,4-Dihydroxyhept-2-enedioate. 2-Hydroxyhepta-2,4-dienedioate + H2O <=> 2,4-Dihydroxyhept-2-enedioate (R06897, EC 4.2.1.-). Catalysed by 2-oxo-hept-3-ene-1,7-dioate hydratase: hpcG (NCGM1900_0833).
* 2-Oxohept-3-enedioate <=> 2,4-Dihydroxyhept-2-enedioate. 2-Oxohept-3-enedioate + H2O <=> 2,4-Dihydroxyhept-2-enedioate (R04132, EC 4.2.1.-). Catalysed by 2-oxo-hept-3-ene-1,7-dioate hydratase: hpcG.
* Formaldehyde <=> Formate. Formaldehyde + NAD+ + H2O <=> Formate + NADH + H+ (R00604, EC 1.2.1.46). Catalysed by glutathione-independent formaldehyde dehydrogenase: NCGM1900_3506, fdhA (NCGM1900_6272).
* S-(Hydroxymethyl)glutathione <=> S-Formylglutathione. S-(Hydroxymethyl)glutathione + NAD+ <=> S-Formylglutathione + NADH + H+ (R06983, EC 1.1.1.284). Catalysed by S-(hydroxymethyl)glutathione dehydrogenase / alcohol dehydrogenase: adhC, NCGM1900_3514.
* S-Formylglutathione <=> Formate. S-Formylglutathione + H2O <=> Formate + Glutathione (R00527, EC 3.1.2.12). Catalysed by S-formylglutathione hydrolase: NCGM1900_2648, NCGM1900_3517.
* Molybdoenzyme molybdenum cofactor <=> Guanylyl molybdenum cofactor. Molybdoenzyme molybdenum cofactor + GTP <=> Guanylyl molybdenum cofactor + Diphosphate (R11581, EC 2.7.7.77). Catalysed by molybdenum cofactor guanylyltransferase: mobA (NCGM1900_3273).
* Molybdoenzyme molybdenum cofactor <=> Cytidylyl molybdenum cofactor. Molybdoenzyme molybdenum cofactor + CTP <=> Cytidylyl molybdenum cofactor + Diphosphate (R11582, EC 2.7.7.76). Catalysed by molybdenum cofactor cytidylyltransferase: NCGM1900_2462.
* Dopamine <=> 3,4-Dihydroxyphenylacetaldehyde. Dopamine + H2O + Oxygen <=> 3,4-Dihydroxyphenylacetaldehyde + Ammonia + Hydrogen peroxide (R04300, EC 1.4.3.4). Catalysed by monoamine oxidase: NCGM1900_0429.
* 3-Methoxytyramine <=> 3-Methoxy-4-hydroxyphenylacetaldehyde. 3-Methoxytyramine + H2O + Oxygen <=> 3-Methoxy-4-hydroxyphenylacetaldehyde + Hydrogen peroxide + Ammonia (R04890, EC 1.4.3.4). Catalysed by monoamine oxidase: NCGM1900_0429.
* 5-Oxoproline <=> L-Glutamate. ATP + 5-Oxoproline + 2 H2O <=> ADP + Orthophosphate + L-Glutamate (R00251, EC 3.5.2.9). Catalysed by 5-oxoprolinase (ATP-hydrolysing) subunit A: NCGM1900_0504, NCGM1900_2344, NCGM1900_4376; 5-oxoprolinase (ATP-hydrolysing) subunit B: NCGM1900_2343, NCGM1900_4377; 5-oxoprolinase (ATP-hydrolysing) subunit C: NCGM1900_2342, NCGM1900_4378.
* Propanoate <=> Propanoyl-CoA. ATP + Propanoate + CoA <=> ADP + Orthophosphate + Propanoyl-CoA (R00920, EC 6.2.1.13). Catalysed by acetate---CoA ligase (ADP-forming): pauA, NCGM1900_5726.
* Propanoate <=> Propanoyl-CoA. ATP + Propanoate + CoA <=> AMP + Diphosphate + Propanoyl-CoA (R00925, EC 6.2.1.1, 6.2.1.17). Catalysed by acetyl-CoA synthetase: acsA, NCGM1900_3967, acsB; propionyl-CoA synthetase: acsL (NCGM1900_2714).
* Propanoate <=> Propanoyl phosphate. ATP + Propanoate <=> ADP + Propanoyl phosphate (R01353, EC 2.7.2.1). Catalysed by acetate kinase: ackA.
* myo-Inositol 4-phosphate <=> myo-Inositol. myo-Inositol 4-phosphate + H2O <=> myo-Inositol + Orthophosphate (R01186, EC 3.1.3.25). Catalysed by myo-inositol-1(or 4)-monophosphatase: suhB.
* Agmatine <=> N-Carbamoylputrescine. Agmatine + H2O <=> N-Carbamoylputrescine + Ammonia (R01416, EC 3.5.3.12). Catalysed by agmatine deiminase: aguA (NCGM1900_0289), NCGM1900_1355, NCGM1900_1358.
* N-Carbamoylputrescine <=> Putrescine. N-Carbamoylputrescine + H2O <=> Putrescine + CO2 + Ammonia (R01152, EC 3.5.1.53). Catalysed by N-carbamoylputrescine amidase: aguB (NCGM1900_0290), NCGM1900_1357.
* 4-Aminobutyraldehyde <=> 4-Aminobutanoate. 4-Aminobutyraldehyde + NADP+ + H2O <=> 4-Aminobutanoate + NADPH + H+ (R01986, EC 1.2.1.3). Catalysed by aldehyde dehydrogenase (NAD+): pchA.
* 4-Aminobutyraldehyde <=> 4-Aminobutanoate. 4-Aminobutyraldehyde + NAD+ + H2O <=> 4-Aminobutanoate + NADH + H+ (R02549, EC 1.2.1.3, 1.2.1.-). Catalysed by aldehyde dehydrogenase (NAD+): pchA; 4-guanidinobutyraldehyde dehydrogenase / NAD-dependent aldehyde dehydrogenase: aldH.
* Putrescine <=> N-Acetylputrescine. Acetyl-CoA + Putrescine <=> CoA + N-Acetylputrescine (R01154, EC 2.3.1.57). Catalysed by diamine N-acetyltransferase: NCGM1900_0846.
* Putrescine <=> 4-Aminobutyraldehyde. Putrescine + Pyruvate <=> 4-Aminobutyraldehyde + L-Alanine (R08714, EC 2.6.1.113). Catalysed by putrescine---pyruvate transaminase: NCGM1900_0212, spuC (NCGM1900_0296).
* Spermidine <=> 1,3-Diaminopropane + 4-Aminobutyraldehyde. Spermidine + Oxygen + H2O <=> 1,3-Diaminopropane + 4-Aminobutyraldehyde + Hydrogen peroxide (R01914, EC 1.5.99.6). Catalysed by spermidine dehydrogenase: NCGM1900_2563.
* Spermidine <=> 1,3-Diaminopropane + 4-Aminobutyraldehyde. Spermidine + Acceptor + H2O <=> 1,3-Diaminopropane + 4-Aminobutyraldehyde + Reduced acceptor (R01915, EC 1.5.99.6). Catalysed by spermidine dehydrogenase: NCGM1900_2563.
* 5-Hydroxy-N-formylkynurenine <=> 5-Hydroxykynurenine. 5-Hydroxy-N-formylkynurenine + H2O <=> 5-Hydroxykynurenine + Formate (R04911, EC 3.5.1.9). Catalysed by arylformamidase: kynB.
* L-Noradrenaline <=> 3,4-Dihydroxymandelaldehyde. L-Noradrenaline + H2O + Oxygen <=> 3,4-Dihydroxymandelaldehyde + Ammonia + Hydrogen peroxide (R02532, EC 1.4.3.4). Catalysed by monoamine oxidase: NCGM1900_0429.
* 3,4-Dihydroxymandelaldehyde <=> L-Adrenaline. L-Adrenaline + H2O + Oxygen <=> 3,4-Dihydroxymandelaldehyde + Methylamine + Hydrogen peroxide (R02919, EC 1.4.3.4). Catalysed by monoamine oxidase: NCGM1900_0429.
* L-Metanephrine <=> 3-Methoxy-4-hydroxyphenylglycolaldehyde. L-Metanephrine + H2O + Oxygen <=> 3-Methoxy-4-hydroxyphenylglycolaldehyde + Hydrogen peroxide + Methylamine (R04894, EC 1.4.3.4). Catalysed by monoamine oxidase: NCGM1900_0429.
* 3,4-Dihydroxymandelaldehyde <=> 3,4-Dihydroxyphenylethyleneglycol. 3,4-Dihydroxyphenylethyleneglycol + NAD+ <=> 3,4-Dihydroxymandelaldehyde + NADH + H+ (R04880, EC 1.1.1.1). Catalysed by S-(hydroxymethyl)glutathione dehydrogenase / alcohol dehydrogenase: adhC, NCGM1900_3514; alcohol dehydrogenase, propanol-preferring: adhA.
* L-Normetanephrine <=> 3-Methoxy-4-hydroxyphenylglycolaldehyde. L-Normetanephrine + H2O + Oxygen <=> 3-Methoxy-4-hydroxyphenylglycolaldehyde + Ammonia + Hydrogen peroxide (R04893, EC 1.4.3.4). Catalysed by monoamine oxidase: NCGM1900_0429.
* Creatinine <=> N-Methylhydantoin. Creatinine + H2O <=> N-Methylhydantoin + Ammonia (R02922, EC 3.5.4.21). Catalysed by cytosine/creatinine deaminase: codA.
* L-Glutamate 5-semialdehyde <=> L-Glutamate. L-Glutamate 5-semialdehyde + NAD+ + H2O <=> L-Glutamate + NADH + H+ (R00245, EC 1.2.1.88). Catalysed by RHH-type transcriptional regulator, proline utilization regulon repressor / proline dehydrogenase / delta 1-pyrroline-5-carboxylate dehydrogenase: putA.
* 3'-Phosphoadenylyl sulfate <=> Adenylyl sulfate. 3'-Phosphoadenylyl sulfate + H2O <=> Adenylyl sulfate + Orthophosphate (R00508, EC 3.1.3.7). Catalysed by 3'(2'), 5'-bisphosphate nucleotidase: cysQ (NCGM1900_5967).
* sn-Glycerol 3-phosphate <=> Glycerone phosphate. sn-Glycerol 3-phosphate + NAD+ <=> Glycerone phosphate + NADH + H+ (R00842, EC 1.1.1.94). Catalysed by glycerol-3-phosphate dehydrogenase (NAD(P)+): gpsA (NCGM1900_4960).
* sn-Glycerol 3-phosphate <=> Glycerone phosphate. sn-Glycerol 3-phosphate + NADP+ <=> Glycerone phosphate + NADPH + H+ (R00844, EC 1.1.1.94). Catalysed by glycerol-3-phosphate dehydrogenase (NAD(P)+): gpsA.
* sn-Glycerol 3-phosphate <=> Glycerol. ATP + Glycerol <=> ADP + sn-Glycerol 3-phosphate (R00847, EC 2.7.1.30). Catalysed by glycerol kinase: glpK (NCGM1900_2698), glpK (NCGM1900_2701), NCGM1900_5097.
* sn-Glycerol 3-phosphate <=> Glycerone phosphate. sn-Glycerol 3-phosphate + FAD <=> Glycerone phosphate + FADH2 (R00848, EC 1.1.5.3). Catalysed by glycerol-3-phosphate dehydrogenase: glpD (NCGM1900_2694), glpD2 (NCGM1900_3278), NCGM1900_5095.
* sn-Glycerol 3-phosphate <=> 1-Acyl-sn-glycerol 3-phosphate. Acyl phosphate + sn-Glycerol 3-phosphate <=> 1-Acyl-sn-glycerol 3-phosphate + Orthophosphate (R12241, EC 2.3.1.275). Catalysed by acyl phosphate:glycerol-3-phosphate acyltransferase: NCGM1900_0596.
* Acylglycerone phosphate <=> O-Alkylglycerone phosphate. Acylglycerone phosphate + Long-chain alcohol <=> O-Alkylglycerone phosphate + Long-chain acid anion (R04311, EC 2.5.1.26). Catalysed by alkyldihydroxyacetonephosphate synthase: NCGM1900_3277.
* 1,2-Diacyl-sn-glycerol <=> Phosphatidate. ATP + 1,2-Diacyl-sn-glycerol <=> ADP + Phosphatidate (R02240, EC 2.7.1.107). Catalysed by diacylglycerol kinase (ATP): dgkA (NCGM1900_2674).
* N-Acetyl-D-glucosamine 6-phosphate <=> D-Glucosamine 6-phosphate. N-Acetyl-D-glucosamine 6-phosphate + H2O <=> D-Glucosamine 6-phosphate + Acetate (R02059, EC 3.5.1.25). Catalysed by N-acetylglucosamine-6-phosphate deacetylase: nagA (NCGM1900_1224).
* 3-(Methylthio)propanoate <=> 1,2-Dihydroxy-5-(methylthio)pent-1-en-3-one. 1,2-Dihydroxy-5-(methylthio)pent-1-en-3-one + Oxygen <=> 3-(Methylthio)propanoate + Formate + CO (R07363, EC 1.13.11.53). Catalysed by 1,2-dihydroxy-3-keto-5-methylthiopentene dioxygenase: NCGM1900_4883.
* 1-Aminocyclopropane-1-carboxylate <=> 2-Oxobutanoate. 1-Aminocyclopropane-1-carboxylate + H2O <=> 2-Oxobutanoate + Ammonia (R00997, EC 3.5.99.7). Catalysed by 1-aminocyclopropane-1-carboxylate deaminase: NCGM1900_3212.
* Ethanolamine <=> Acetaldehyde. Ethanolamine <=> Acetaldehyde + Ammonia (R00749, EC 4.3.1.7). Catalysed by ethanolamine ammonia-lyase large subunit: eutB (NCGM1900_0938); ethanolamine ammonia-lyase small subunit: eutC (NCGM1900_0937).
* CDP-diacylglycerol <=> Phosphatidylglycerophosphate. CDP-diacylglycerol + sn-Glycerol 3-phosphate <=> CMP + Phosphatidylglycerophosphate (R01801, EC 2.7.8.5). Catalysed by CDP-diacylglycerol---glycerol-3-phosphate 3-phosphatidyltransferase: pgsA (NCGM1900_3931).
* Phosphatidylglycerophosphate <=> Phosphatidylglycerol. Phosphatidylglycerophosphate + H2O <=> Phosphatidylglycerol + Orthophosphate (R02029, EC 3.1.3.27). Catalysed by phosphatidylglycerophosphatase A: pgpA (NCGM1900_0911).
* D-Glucose 6-phosphate <=> D-Glucose. ATP + D-Glucose <=> ADP + D-Glucose 6-phosphate (R00299, EC 2.7.1.2). Catalysed by glucokinase: glk.
* D-Glucose 6-phosphate <=> D-Fructose 6-phosphate (R00771, EC 5.3.1.9). Catalysed by glucose-6-phosphate isomerase: pgi.
* Glutathione <=> Cys-Gly. Glutathione + H2O <=> Cys-Gly + L-Glutamate (R00494, EC 3.4.19.13). Catalysed by gamma-glutamyltranspeptidase / glutathione hydrolase: NCGM1900_0157, NCGM1900_0365, ggt (NCGM1900_5233).
* Cys-Gly <=> Glycine + L-Cysteine. Cys-Gly + H2O <=> L-Cysteine + Glycine (R00899, EC 3.4.11.1, 3.4.11.2). Catalysed by leucyl aminopeptidase: pepA (NCGM1900_1144); aminopeptidase N: pepN (NCGM1900_3219).
* Glutathione <=> (5-L-Glutamyl)-L-amino acid. Glutathione + L-Amino acid <=> Cys-Gly + (5-L-Glutamyl)-L-amino acid (R01262, EC 2.3.2.2). Catalysed by gamma-glutamyltranspeptidase / glutathione hydrolase: NCGM1900_0157, NCGM1900_0365, ggt.
* Glutathione <=> R-S-Glutathione. RX + Glutathione <=> Halide + R-S-Glutathione (R03522, EC 2.5.1.18). Catalysed by glutathione S-transferase: psfA (NCGM1900_0485), NCGM1900_2230, NCGM1900_3073, NCGM1900_3267, NCGM1900_3496, yliJ (NCGM1900_3601), NCGM1900_4599, NCGM1900_4917, NCGM1900_5118.
* R-S-Glutathione <=> R-S-Cysteinylglycine. R-S-Glutathione + H2O <=> R-S-Cysteinylglycine + L-Glutamate (R03916, EC 2.3.2.2). Catalysed by gamma-glutamyltranspeptidase / glutathione hydrolase: NCGM1900_0157, NCGM1900_0365, ggt.
* R-S-Cysteinylglycine <=> S-Substituted L-cysteine. R-S-Cysteinylglycine + H2O <=> S-Substituted L-cysteine + Glycine (R04951, EC 3.4.11.1, 3.4.11.2). Catalysed by leucyl aminopeptidase: pepA; aminopeptidase N: pepN.
* Glutathione disulfide <=> Glutathione. 2 Glutathione + NADP+ <=> Glutathione disulfide + NADPH + H+ (R00115, EC 1.8.1.7). Catalysed by glutathione reductase (NADPH): gor (NCGM1900_4461).
* Glutathione disulfide <=> Glutathione. Hydrogen peroxide + 2 Glutathione <=> Glutathione disulfide + 2 H2O (R00274, EC 1.11.1.9). Catalysed by glutathione peroxidase: btuE (NCGM1900_1888), gpo (NCGM1900_3491), NCGM1900_5287.
* L-Fuculose 1-phosphate <=> Glycerone phosphate. L-Fuculose 1-phosphate <=> Glycerone phosphate + (S)-Lactaldehyde (R02262, EC 4.1.2.17). Catalysed by L-fuculose-phosphate aldolase: NCGM1900_0215.
* Nitroalkane <=> Nitrite. Ethylnitronate + Oxygen + Reduced FMN <=> Acetaldehyde + Nitrite + FMN + H2O (R00025, EC 1.13.12.16). Catalysed by nitronate monooxygenase: NCGM1900_0660, NCGM1900_0757.
* Peptide <=> L-Proline. Peptide + H2O <=> L-Proline + Peptide (R00135, EC 3.4.11.5). Catalysed by proline iminopeptidase: pap (NCGM1900_5837).
* 4-Hydroxy-2-oxoglutarate <=> Glyoxylate. 4-Hydroxy-2-oxoglutarate <=> Pyruvate + Glyoxylate (R00470, EC 4.1.3.42). Catalysed by 2-dehydro-3-deoxyphosphogluconate aldolase / (4S)-4-hydroxy-2-oxoglutarate aldolase: edaA, kdgA.
* L-Asparagine <=> L-Aspartate. L-Asparagine + H2O <=> L-Aspartate + Ammonia (R00485, EC 3.5.1.1, 3.5.1.38). Catalysed by L-asparaginase: ansA (NCGM1900_4278); glutamin-(asparagin-)ase: ansB.
* L-Asparagine <=> L-Aspartate. ATP + L-Aspartate + L-Glutamine + H2O <=> AMP + Diphosphate + L-Asparagine + L-Glutamate (R00578, EC 6.3.5.4). Catalysed by asparagine synthase (glutamine-hydrolysing): phzH (NCGM1900_0052), asnB (NCGM1900_2810), asnB (NCGM1900_4397).
* ITP <=> IMP. ITP + H2O <=> IMP + Diphosphate (R00720, EC 3.6.1.66). Catalysed by XTP/dITP diphosphohydrolase: NCGM1900_0392; nucleoside triphosphate diphosphatase: mazG.
* ITP <=> IDP. ATP + IDP <=> ADP + ITP (R00722, EC 2.7.4.6). Catalysed by nucleoside-diphosphate kinase: ndk.
